Pyrimidine metabolism in Streptococcus equi subsp. equi
Subsystem of 148942.549 (emmamglass/PATHGENN), a genome-scale metabolic model of Streptococcus equi subsp. equi. It holds 65 reactions and 49 genes.
The model file names no subsystems; reactions are grouped by the subsystem or pathway that their identifiers have in BiGG, VMH, KEGG or MetaCyc, so a group may be only a fragment of its pathway.
Gene identifiers with a prefix, such as seu:SEQ_1147, appear to be sequence matches in KEGG and can belong to other species.

- NADP + Hydracrylic acid <=> NADPH + 3-Oxopropanoate + H+ in the cytosol. 3-Hydroxypropionate:Nadp+ Oxidoreductase (EC 1.1.1.-, 1.1.1.298), encoded by seu:SEQ_1147.
- dCMP + H2O + H+ <=> dUMP + NH3 in the cytosol. Dcmp Aminohydrolase (EC 3.5.4.12), encoded by sez:Sez_0351.
- H2O + dUMP => Deoxyuridine + Phosphate in the cytosol. 5'-Nucleotidase (Dump) (EC 3.1.3.5), encoded by bcir:C2I06_22655 or sequ:Q426_05275 or paee:R70331_06225 or seu:SEQ_1278.
- H2O + H+ + Deoxycytidine <=> NH3 + Deoxyuridine in the cytosol. Deoxycytidine aminohydrolase (EC 3.5.4.14, 3.5.4.5), encoded by sez:Sez_0935 or sagp:V193_04415.
- Phosphate + Deoxyuridine <=> deoxyribose-1-phosphate + Uracil in the cytosol. deoxyuridine:orthophosphate 2-deoxy-D-ribosyltransferase (EC 2.4.2.1, 2.4.2.23, 2.4.2.3), encoded by spoa:EQM13_03920 or seq:SZO_08090 or sezo:SeseC_01229.
- Uracil + PRPP => UMP + PPi + H+ in the cytosol. UMP diphosphorylase (EC 2.4.2.9), encoded by sez:Sez_1615 or sez:Sez_1127.
- H2O + UMP => Uridine + Phosphate in the cytosol. Rxnqt-4150 (EC 3.1.3.5), encoded by bcir:C2I06_22655 or sequ:Q426_05275 or paee:R70331_06225 or seu:SEQ_1278.
- H2O + H+ + Cytidine <=> NH3 + Uridine in the cytosol. Cytidine Deaminase (EC 3.5.4.5), encoded by sez:Sez_0935 or sagp:V193_04415.
- Phosphate + Uridine <=> Uracil + Ribose 1-phosphate in the cytosol. Uridine:Phosphate Alpha-D-Ribosyltransferase (EC 2.4.2.2, 2.4.2.3), encoded by spoa:EQM13_03920 or sezo:SeseC_01229.
- Cytosine + Ribose 1-phosphate => Phosphate + Cytidine in the cytosol. Cytidine:orthophosphate alpha-D-ribosyltransferase (EC 2.4.2.2), encoded by sezo:SeseC_01229.
- dCTP + Cytidine <=> CMP + H+ + dCDP in the cytosol. dCTP:cytidine 5'-phosphotransferase (EC 2.7.1.48), encoded by sez:Sez_0672 or sez:Sez_1253.
- CDP + trdrd <=> dCDP + H2O + trdox in the cytosol. 2'-Deoxycytidine diphosphate:oxidized-thioredoxin 2'-oxidoreductase (EC 1.17.4.1), encoded by seq:SZO_14720 or seq:SZO_14700 or abi:Aboo_1160 or seq:SZO_11950 or jpo:G7058_09485 or seq:SZO_11940.
- Uridine + dCTP <=> H+ + UMP + dCDP in the cytosol. dCTP:uridine 5'-phosphotransferase (EC 2.7.1.48), encoded by sez:Sez_0672 or sez:Sez_1253.
- ITP + Uridine <=> IDP + H+ + UMP in the cytosol. ITP:uridine 5'-phosphotransferase (EC 2.7.1.48), encoded by sez:Sez_0672 or sez:Sez_1253.
- ITP + Cytidine <=> CMP + H+ + IDP in the cytosol. ITP:cytidine 5'-phosphotransferase (EC 2.7.1.48), encoded by sez:Sez_0672 or sez:Sez_1253.
- Uridine + dUTP <=> H+ + UMP + dUDP in the cytosol. dUTP:uridine 5'-phosphotransferase (EC 2.7.1.48), encoded by sez:Sez_0672 or sez:Sez_1253.
- dGTP + Uridine <=> H+ + UMP + dGDP in the cytosol. dGTP:uridine 5'-phosphotransferase (EC 2.7.1.48), encoded by sez:Sez_0672 or sez:Sez_1253.
- GTP + Uridine <=> GDP + H+ + UMP in the cytosol. GTP:uridine 5'-phosphotransferase (EC 2.7.1.48), encoded by sez:Sez_0672 or sez:Sez_1253.
- UTP + Uridine <=> UDP + H+ + UMP in the cytosol. UTP:uridine 5'-phosphotransferase (EC 2.7.1.48), encoded by sez:Sez_0672 or sez:Sez_1253.
- Uridine + TTP <=> H+ + UMP + dTDP in the cytosol. dTTP:uridine 5'-phosphotransferase (EC 2.7.1.48), encoded by sez:Sez_0672 or sez:Sez_1253.
- ATP + Uridine <=> ADP + H+ + UMP in the cytosol. ATP:uridine 5'-phosphotransferase (EC 2.7.1.48), encoded by sez:Sez_0672 or sez:Sez_1253.
- dATP + Uridine <=> H+ + UMP + dADP in the cytosol. dATP:uridine 5'-phosphotransferase (EC 2.7.1.48), encoded by sez:Sez_0672 or sez:Sez_1253.
- ATP + H+ + UMP <=> ADP + UDP in the cytosol. Ump Kinase (EC 2.7.4.14, 2.7.4.22, 2.7.4.4), encoded by sez:Sez_1451 or sezo:SeseC_01141.
- dATP + Cytidine <=> CMP + H+ + dADP in the cytosol. dATP:cytidine 5'-phosphotransferase (EC 2.7.1.48), encoded by sez:Sez_0672 or sez:Sez_1253.
- ATP + H+ + dTMP <=> dTDP + ADP in the cytosol. Thymidylate Kinase (EC 2.7.4.12, 2.7.4.13, 2.7.4.9), encoded by seq:SZO_03610.
- TTP + Cytidine <=> CMP + H+ + dTDP in the cytosol. dTTP:cytidine 5'-phosphotransferase (EC 2.7.1.48), encoded by sez:Sez_0672 or sez:Sez_1253.
- ATP + dTDP <=> ADP + TTP in the cytosol. Dtdp Phosphotransferase (EC 2.7.4.6), encoded by sez:Sez_1070.
- dGTP + Cytidine <=> CMP + H+ + dGDP in the cytosol. dGTP:cytidine 5'-phosphotransferase (EC 2.7.1.48), encoded by sez:Sez_0672 or sez:Sez_1253.
- UDP + trdrd <=> dUDP + H2O + trdox in the cytosol. 2'-Deoxyuridine 5'-diphosphate:oxidized-thioredoxin (EC 1.17.4.1), encoded by seq:SZO_14720 or seq:SZO_14700 or abi:Aboo_1160 or seq:SZO_11950 or jpo:G7058_09485 or seq:SZO_11940.
- ATP + H+ + dUMP <=> ADP + dUDP in the cytosol. ATP:dUMP phosphotransferase (EC 2.7.4.4, 2.7.4.9), encoded by seq:SZO_03610.
- dUTP + Cytidine <=> CMP + H+ + dUDP in the cytosol. dUTP:cytidine 5'-phosphotransferase (EC 2.7.1.48), encoded by sez:Sez_0672 or sez:Sez_1253.
- ATP + dUDP <=> ADP + dUTP in the cytosol. Dudp Phosphotransferase (EC 2.7.4.6), encoded by sez:Sez_1070.
- UTP + trdrd <=> dUTP + H2O + trdox in the cytosol. 2'-Deoxyuridine 5'-Triphosphate:Oxydized-Thioredoxin 2'-Oxidoreductase (EC 1.17.4.2), encoded by cfm:BJL90_04050.
- H2O + dUTP => PPi + 2 H+ + dUMP in the cytosol. Dutp Pyrophosphatase (EC 3.6.1.19, 3.6.1.23), encoded by sez:Sez_1646 or ntr:B0W44_04475 or seu:SEQ_0295.
- 5-10-Methylenetetrahydrofolate + dUMP => dTMP + Dihydrofolate in the cytosol. 5,10-Methylenetetrahydrofolate:dUMP C-methyltransferase (EC 2.1.1.45), encoded by sez:Sez_1078.
- dTMP + H2O => Thymidine + Phosphate in the cytosol. 5'-nucleotidase (dTMP) (EC 3.1.3.35, 3.1.3.5), encoded by bcir:C2I06_22655 or sequ:Q426_05275 or paee:R70331_06225 or seu:SEQ_1278.
- Thymidine + ATP <=> dTMP + ADP + H+ in the cytosol. ATP:thymidine 5'-phosphotransferase (EC 2.7.1.21), encoded by sez:Sez_1031.
- Phosphate + Thymidine <=> Thymine + deoxyribose-1-phosphate in the cytosol. Thymidine:Phosphate Deoxy-Alpha-D-Ribosyltransferase (EC 2.4.2.2, 2.4.2.4), encoded by sezo:SeseC_01229.
- ATP + Deoxyuridine <=> ADP + H+ + dUMP in the cytosol. ATP:deoxyuridine 5'-phosphotransferase (EC 2.7.1.21), encoded by sez:Sez_1031.
- trdox + NADPH + H+ <=> trdrd + NADP in the cytosol. Thioredoxin Reductase (Nadph) (EC 1.6.4.5, 1.8.1.9), encoded by taci:TDSAC_0959 or bprc:D521_1445 or sezo:SeseC_02113 or bprs:CK3_07190 or tfa:BW733_11380 or eao:BD94_2274.
- CTP + trdrd <=> dCTP + H2O + trdox in the cytosol. 2'-Deoxyuridine 5'-Triphosphate:Oxydized-Thioredoxin 2'-Oxidoreductase (EC 1.17.4.2), encoded by cfm:BJL90_04050.
- ATP + dCDP <=> ADP + dCTP in the cytosol. Dcdp Phosphotransferase (EC 2.7.4.6), encoded by sez:Sez_1070.
- ATP + H+ + dCMP <=> ADP + dCDP in the cytosol. Cytidylate Kinase (EC 2.7.4.14, 2.7.4.25), encoded by sezo:SeseC_01141.
- UTP + Cytidine <=> UDP + CMP + H+ in the cytosol. UTP:cytidine 5'-phosphotransferase (EC 2.7.1.48), encoded by sez:Sez_0672 or sez:Sez_1253.
- ATP + Cytidine <=> ADP + CMP + H+ in the cytosol. ATP:cytidine 5'-phosphotransferase (EC 2.7.1.-, 2.7.1.213, 2.7.1.48), encoded by sez:Sez_0672 or sez:Sez_1253.
- GTP + Cytidine <=> GDP + CMP + H+ in the cytosol. GTP:cytidine 5'-phosphotransferase (EC 2.7.1.-, 2.7.1.48), encoded by sez:Sez_0672 or sez:Sez_1253.
- H2O + dCMP => Deoxycytidine + Phosphate in the cytosol. 5'-Nucleotidase (Dcmp) (EC 3.1.3.-, 3.1.3.5), encoded by bcir:C2I06_22655 or sequ:Q426_05275 or paee:R70331_06225 or seu:SEQ_1278.
- 2',3'-Cyclic UMP + H2O <=> 3'-UMP + H+ in the cytosol. 2',3'-Cyclic UMP 3'-nucleotidohydrolase (EC 3.1.4.16), encoded by bcir:C2I06_22655.
- H2O + 3'-UMP => Phosphate + Uridine in the cytosol. 3'-nucleotidase (3'-UMP) (EC 3.1.3.6), encoded by bcir:C2I06_22655.
- CMP + H2O => Cytidine + Phosphate in the cytosol. Cytidine-5'-Monophosphate Phosphohydrolase (EC 3.1.3.5, 3.1.3.91), encoded by bcir:C2I06_22655 or sequ:Q426_05275 or paee:R70331_06225 or seu:SEQ_1278.
- 2',3'-Cyclic CMP + H2O <=> 3'-CMP + H+ in the cytosol. 2',3'-Cyclic CMP 3'-nucleotidohydrolase (EC 3.1.4.16), encoded by bcir:C2I06_22655.
- H2O + 3'-CMP => Phosphate + Cytidine in the cytosol. 3'-nucleotidase (3'-cMP) (EC 3.1.3.6), encoded by bcir:C2I06_22655.
- Orotidylic acid + PPi + H+ <=> PRPP + Orotate in the cytosol. OPRT (EC 2.4.2.10), encoded by sezo:SeseC_01514.
- NAD + S-Dihydroorotate <=> NADH + H+ + Orotate in the cytosol. (S)-Dihydroorotate:Nad+ Oxidoreductase (EC 1.3.1.14, 1.3.3.2), encoded by bbev:BBEV_1890.
- H+ + Orotidylic acid => CO2 + UMP in the cytosol. ODCase (EC 4.1.1.23), encoded by seq:SZO_08130.
- H2O + 2 ATP + L-Glutamine + H2CO3 => 2 ADP + Phosphate + L-Glutamate + 2 H+ + Carbamoylphosphate in the cytosol. CARBPSYN-RXN (EC 6.3.5.5), encoded by sezo:SeseC_01475 or seq:SZO_08470 or haxi:HAALTHF_04080n.
- Carbamoylphosphate + L-Aspartate => N-Carbamoyl-L-aspartate + Phosphate + H+ in the cytosol. ASPCARBTRANS-RXN (EC 2.1.3.2), encoded by smag:AN936_04810 or sez:Sez_1125.
- H+ + N-Carbamoyl-L-aspartate <=> H2O + S-Dihydroorotate in the cytosol. Dihydroorotase (EC 3.5.2.3), encoded by sez:Sez_1151.
- O2 + S-Dihydroorotate => H2O2 + Orotate in the cytosol. Dihydroorotate Dehydrogenase (Ambiguous) (EC 1.3.3.1, 1.3.98.1), encoded by seq:SZO_13640.
- ATP + UDP <=> ADP + UTP in the cytosol. ATP:UDP phosphotransferase (EC 2.7.4.6), encoded by sez:Sez_1070.
- H2O + ATP + L-Glutamine + UTP => ADP + Phosphate + L-Glutamate + CTP + 2 H+ in the cytosol. CTP synthase (EC 6.3.4.2), encoded by hhm:BN341_18130 or seq:SZO_02530.
- ATP + CDP <=> ADP + CTP in the cytosol. ATP:CDP phosphotransferase (EC 2.7.4.6), encoded by sez:Sez_1070.
- ATP + NH3 + UTP => ADP + Phosphate + CTP + 2 H+ in the cytosol. Utp:Ammonia Ligase (Adp-Forming) (EC 6.3.4.2), encoded by hhm:BN341_18130 or seq:SZO_02530.
- 2'-Deoxy-5-hydroxymethylcytidine-5'-diphosphate + ATP <=> 2'-Deoxy-5-hydroxymethylcytidine-5'-triphosphate + ADP in the cytosol. Atp:2'-Deoxy-5-Hydroxymethylcytidine-5'-Diphosphate Phosphotransferase (EC 2.7.4.6), encoded by sez:Sez_1070.
- ATP + CMP + H+ <=> ADP + CDP in the cytosol. Cytidylate Kinase (EC 2.7.4.14, 2.7.4.25), encoded by sezo:SeseC_01141.